Putative Transporters in an organism or community that the file does not name
Subsystem of Ecoli_WT_Glc_fromJson (lasillje/MSC-Thermo), a genome-scale metabolic model of an organism or community that the file does not name. It holds 7 reactions.
The model file names no subsystems; reactions are grouped by the subsystem or pathway that their identifiers have in BiGG, VMH, KEGG or MetaCyc, so a group may be only a fragment of its pathway.

reaction | equation | compartment | EC | gene rule | PMID
Cyanate transport via proton symport | Cyanate [extracellular space] + H+ [extracellular space] + charge [extracellular space] ⇌ Cyanate [cytosol] + H+ [cytosol] + charge [cytosol] | several | - | - | -
D-galactarte transport via proton symport, reversible | galct-D [extracellular space] + 2 H+ [extracellular space] ⇌ galct-D [cytosol] + 2 H+ [cytosol] | several | - | - | -
D-glucarate transport via proton symport, reversible | D-Glucarate [extracellular space] + 2 H+ [extracellular space] ⇌ D-Glucarate [cytosol] + 2 H+ [cytosol] | several | - | - | -
4-aminobutyrate/glutamate antiport | 4-Aminobutanoate [cytosol] + glu-L [extracellular space] + H+ [extracellular space] ⇌ 4-Aminobutanoate [extracellular space] + glu-L [cytosol] + H+ [cytosol] | several | - | - | -
3-hydroxycinnamic acid transport via proton symport, reversible | 3-hydroxycinnamic acid [extracellular space] + H+ [extracellular space] ⇌ 3-hydroxycinnamic acid [cytosol] + 1.1152 H+ [cytosol] | several | - | - | -
3-(3-hydroxyphenyl)propionate transport via proton symport, reversible | 3-(3-hydroxy-phenyl)propionate [extracellular space] + H+ [extracellular space] ⇌ 3-(3-hydroxy-phenyl)propionate [cytosol] + 1.10648 H+ [cytosol] | several | - | - | -
3-phenylpropionate transport via proton symport, reversible | Phenylpropanoate [extracellular space] + H+ [extracellular space] ⇌ Phenylpropanoate [cytosol] + H+ [cytosol] | several | - | - | -